One subsystem of AGORA2 Bradyrhizobium japonicum USDA 6, a genome-scale metabolic model of Bradyrhizobium japonicum USDA 6, version 2.01: 161 reactions and 125 genes (part 2 of 2).

95. 6-methyl-trans-hept-2-enoyl-ACPNAD+ oxidoreductase (A-specific), EC 1.3.1.9
   6-methyl-trans-hept-2-enoyl-ACP + H+ + NADH → 6-methyl-heptanoyl-ACP + NAD+  (cytosol)
   Genes: g.23376.CDS.5234 or g.23376.CDS.7120 or g.23376.CDS.318 or g.23376.CDS.8351

96. 8mtnon2eACP[c][e]:nad[c]P+ oxidoreductase (A-specific), EC 1.3.1.10
   8-methyl-trans-non-2-enoyl-ACP + H+ + NADPH → 8-methyl-nonanoyl-ACP + NADP+  (cytosol)
   Genes: g.23376.CDS.6549 or g.23376.CDS.2815 or g.23376.CDS.1570

97. 8-methyl-nonanoyl-ACPmalonyl-[acyl-carrier-protein] C-acyltransferase (decarboxylating), EC 2.3.1.41
   8-methyl-nonanoyl-ACP + H+ + Malonyl-[acyl-carrier protein] → 10-methyl-3-oxo-undecanoyl-ACP + acyl carrier protein + CO2  (cytosol)
   Genes: (g.23376.CDS.5125 or g.23376.CDS.7841 or g.23376.CDS.6191) and g.23376.CDS.4255

98. 10-methyl-3-oxo-undecanoyl-ACPNADP+ oxidoreductase, EC 1.1.1.100
   10-methyl-3-oxo-undecanoyl-ACP + H+ + NADPH ⇌ 10-methyl-3-hydroxy-undecanoyl-ACP + NADP+  (cytosol)
   Genes: g.23376.CDS.7330 or g.23376.CDS.7732 or g.23376.CDS.2057 or g.23376.CDS.7554 or g.23376.CDS.3257 or g.23376.CDS.6128 or g.23376.CDS.2117 or g.23376.CDS.1307 or g.23376.CDS.3866 or g.23376.CDS.1185 or g.23376.CDS.4839 or g.23376.CDS.6146 or g.23376.CDS.2515 or g.23376.CDS.6077 or g.23376.CDS.5743 or g.23376.CDS.4463 or g.23376.CDS.8535 or g.23376.CDS.8170 or g.23376.CDS.6957 or g.23376.CDS.6409 or g.23376.CDS.8013 or g.23376.CDS.1270 or g.23376.CDS.7997 or g.23376.CDS.4759 or g.23376.CDS.8350 or g.23376.CDS.1271 or g.23376.CDS.490 or g.23376.CDS.906 or g.23376.CDS.6120 or g.23376.CDS.5335 or g.23376.CDS.2368 or g.23376.CDS.894

99. 8-methyl-trans-non-2-enoyl-ACPNAD+ oxidoreductase (A-specific), EC 1.3.1.9
   8-methyl-trans-non-2-enoyl-ACP + H+ + NADH → 8-methyl-nonanoyl-ACP + NAD+  (cytosol)
   Genes: g.23376.CDS.7120 or g.23376.CDS.318 or g.23376.CDS.8351 or g.23376.CDS.5234

100. 3-hydroxyacyl-CoA dehydratase (3-hydroxyisobutyryl-CoA), EC 4.2.1.17
   2-Methylprop-2-enoyl-CoA + H2O → (S)-3-Hydroxyisobutyryl-CoA  (cytosol)
   Genes: (g.23376.CDS.6267 or g.23376.CDS.4441 or g.23376.CDS.5173) or (g.23376.CDS.3742 or g.23376.CDS.1503 or g.23376.CDS.2440 or g.23376.CDS.79 or g.23376.CDS.7175 or g.23376.CDS.4144 or g.23376.CDS.7449 or g.23376.CDS.6580 or g.23376.CDS.8246 or g.23376.CDS.5942 or g.23376.CDS.929 or g.23376.CDS.1930 or g.23376.CDS.8473 or g.23376.CDS.3687 or g.23376.CDS.8715 or g.23376.CDS.3704 or g.23376.CDS.597 or g.23376.CDS.8110 or g.23376.CDS.2309 or g.23376.CDS.1301 or g.23376.CDS.7436 or g.23376.CDS.7670 or g.23376.CDS.807 or g.23376.CDS.7741 or g.23376.CDS.2983 or g.23376.CDS.4929 or g.23376.CDS.6420)

101. 3-hydroxyacyl-CoA ((R)-3-hydroxybutanoyl-CoA), EC 4.2.1.55
   (R)-3-hydroxybutanoyl-CoA(4-) ⇌ crotonoyl-CoA(4-) + H2O  (cytosol)
   Genes: g.23376.CDS.5473

102. 3-hydroxyacyl-CoA dehydratase (3-hydroxybutanoyl-CoA), EC 4.2.1.17
   (S)-3-hydroxybutanoyl-CoA(4-) ⇌ crotonoyl-CoA(4-) + H2O  (cytosol)
   Genes: g.23376.CDS.929 or g.23376.CDS.5942 or g.23376.CDS.1930 or g.23376.CDS.8473 or g.23376.CDS.3687 or g.23376.CDS.8715 or g.23376.CDS.3704 or g.23376.CDS.597 or g.23376.CDS.3742 or g.23376.CDS.1503 or g.23376.CDS.2440 or g.23376.CDS.79 or g.23376.CDS.7175 or g.23376.CDS.4144 or g.23376.CDS.7449 or g.23376.CDS.8246 or g.23376.CDS.6580 or g.23376.CDS.7741 or g.23376.CDS.807 or g.23376.CDS.2983 or g.23376.CDS.4929 or g.23376.CDS.6420 or g.23376.CDS.2309 or g.23376.CDS.8110 or g.23376.CDS.1301 or g.23376.CDS.7436 or g.23376.CDS.7670

103. 2-Methylprop-2-enoyl-CoA (2-Methylbut-2-enoyl-CoA), EC 4.2.1.17
   2-methylcrotonoyl-CoA(4-) + H2O ⇌ (2S,3S)-3-hydroxy-2-methylbutanoyl-CoA(4-)  (cytosol)
   Genes: (g.23376.CDS.8110 or g.23376.CDS.2309 or g.23376.CDS.1301 or g.23376.CDS.7436 or g.23376.CDS.7670 or g.23376.CDS.2983 or g.23376.CDS.7741 or g.23376.CDS.807 or g.23376.CDS.6420 or g.23376.CDS.4929 or g.23376.CDS.1503 or g.23376.CDS.3742 or g.23376.CDS.79 or g.23376.CDS.2440 or g.23376.CDS.4144 or g.23376.CDS.7175 or g.23376.CDS.8246 or g.23376.CDS.6580 or g.23376.CDS.7449 or g.23376.CDS.929 or g.23376.CDS.5942 or g.23376.CDS.3687 or g.23376.CDS.8473 or g.23376.CDS.1930 or g.23376.CDS.8715 or g.23376.CDS.597 or g.23376.CDS.3704) or g.23376.CDS.8690

104. 3-hydroxyacyl-CoA dehydrogenase (2-Methylacetoacetyl-CoA), EC 1.1.1.35
   (2S,3S)-3-hydroxy-2-methylbutanoyl-CoA(4-) + NAD+ ⇌ 2-methylacetoacetyl-CoA(4-) + H+ + NADH  (cytosol)
   Genes: (g.23376.CDS.8690 and (g.23376.CDS.8690 or g.23376.CDS.2018 or g.23376.CDS.7175 or g.23376.CDS.1486 or g.23376.CDS.8473 or g.23376.CDS.8112 or g.23376.CDS.1505)) or (g.23376.CDS.7175 or g.23376.CDS.8690 or g.23376.CDS.2018 or g.23376.CDS.1505 or g.23376.CDS.8112 or g.23376.CDS.8473 or g.23376.CDS.1486)

105. fatty-acid--CoA ligase (tetradecanoate)
   ATP + CoA + tetradecanoate (n-C14:0) ⇌ AMP + Diphosphate + Tetradecanoyl-CoA (n-C14:0CoA)  (cytosol)
   Genes: g.23376.CDS.6688 or g.23376.CDS.7360 or g.23376.CDS.957 or g.23376.CDS.7132 or g.23376.CDS.2629 or g.23376.CDS.8010 or g.23376.CDS.1841 or g.23376.CDS.1173 or g.23376.CDS.1256 or g.23376.CDS.8269 or g.23376.CDS.6275 or g.23376.CDS.5480 or g.23376.CDS.6040 or g.23376.CDS.3516 or g.23376.CDS.4402 or g.23376.CDS.801 or g.23376.CDS.69 or g.23376.CDS.6136 or g.23376.CDS.8790 or g.23376.CDS.1820 or g.23376.CDS.6359 or g.23376.CDS.6214 or g.23376.CDS.1924 or g.23376.CDS.1331 or g.23376.CDS.3282 or g.23376.CDS.7689 or g.23376.CDS.8699 or g.23376.CDS.6194 or g.23376.CDS.683 or g.23376.CDS.1414 or g.23376.CDS.1083 or g.23376.CDS.8372 or g.23376.CDS.6030 or g.23376.CDS.8302 or g.23376.CDS.1072 or g.23376.CDS.144 or g.23376.CDS.5218 or g.23376.CDS.7832 or g.23376.CDS.6579 or g.23376.CDS.6321

106. C160 Fatty Acid Activation, EC 6.2.1.3
   ATP + CoA + Hexadecanoate (n-C16:0) → AMP + Palmitoyl-CoA (n-C16:0CoA) + Diphosphate  (cytosol)
   Genes: g.23376.CDS.957 or g.23376.CDS.2629 or g.23376.CDS.7132 or g.23376.CDS.8010 or g.23376.CDS.1173 or g.23376.CDS.1841 or g.23376.CDS.1256 or g.23376.CDS.8269 or g.23376.CDS.6688 or g.23376.CDS.7360 or g.23376.CDS.3516 or g.23376.CDS.801 or g.23376.CDS.4402 or g.23376.CDS.69 or g.23376.CDS.8790 or g.23376.CDS.6136 or g.23376.CDS.6275 or g.23376.CDS.5480 or g.23376.CDS.6040 or g.23376.CDS.3282 or g.23376.CDS.7689 or g.23376.CDS.8699 or g.23376.CDS.6194 or g.23376.CDS.683 or g.23376.CDS.1820 or g.23376.CDS.6214 or g.23376.CDS.6359 or g.23376.CDS.1924 or g.23376.CDS.1331 or g.23376.CDS.8302 or g.23376.CDS.1072 or g.23376.CDS.5218 or g.23376.CDS.144 or g.23376.CDS.7832 or g.23376.CDS.6579 or g.23376.CDS.6321 or g.23376.CDS.1414 or g.23376.CDS.1083 or g.23376.CDS.8372 or g.23376.CDS.6030

107. Fatty-Acid- Coenzyme A Ligase (Hexadecenoate)
   ATP + CoA + Hexadecenoate (n-C16:1) ⇌ AMP + Hexadecenoyl-CoA (n-C16:1CoA) + Diphosphate  (cytosol)
   Genes: g.23376.CDS.4402 or g.23376.CDS.69 or g.23376.CDS.801 or g.23376.CDS.3516 or g.23376.CDS.6136 or g.23376.CDS.8790 or g.23376.CDS.6275 or g.23376.CDS.5480 or g.23376.CDS.6040 or g.23376.CDS.8010 or g.23376.CDS.7132 or g.23376.CDS.2629 or g.23376.CDS.957 or g.23376.CDS.8269 or g.23376.CDS.1256 or g.23376.CDS.1173 or g.23376.CDS.1841 or g.23376.CDS.6688 or g.23376.CDS.7360 or g.23376.CDS.1072 or g.23376.CDS.8302 or g.23376.CDS.6321 or g.23376.CDS.6579 or g.23376.CDS.7832 or g.23376.CDS.5218 or g.23376.CDS.144 or g.23376.CDS.8372 or g.23376.CDS.1083 or g.23376.CDS.1414 or g.23376.CDS.6030 or g.23376.CDS.7689 or g.23376.CDS.3282 or g.23376.CDS.683 or g.23376.CDS.6194 or g.23376.CDS.8699 or g.23376.CDS.1820 or g.23376.CDS.1331 or g.23376.CDS.6359 or g.23376.CDS.6214 or g.23376.CDS.1924

108. C180 Fatty Acid Activation, EC 6.2.1.3
   ATP + CoA + octadecanoate (n-C18:0) → AMP + Diphosphate + Stearoyl-CoA (n-C18:0CoA)  (cytosol)
   Genes: g.23376.CDS.1256 or g.23376.CDS.8269 or g.23376.CDS.1841 or g.23376.CDS.1173 or g.23376.CDS.2629 or g.23376.CDS.7132 or g.23376.CDS.8010 or g.23376.CDS.957 or g.23376.CDS.6688 or g.23376.CDS.7360 or g.23376.CDS.6136 or g.23376.CDS.8790 or g.23376.CDS.4402 or g.23376.CDS.69 or g.23376.CDS.801 or g.23376.CDS.3516 or g.23376.CDS.6040 or g.23376.CDS.5480 or g.23376.CDS.6275 or g.23376.CDS.683 or g.23376.CDS.8699 or g.23376.CDS.6194 or g.23376.CDS.7689 or g.23376.CDS.3282 or g.23376.CDS.1331 or g.23376.CDS.6359 or g.23376.CDS.6214 or g.23376.CDS.1924 or g.23376.CDS.1820 or g.23376.CDS.6579 or g.23376.CDS.6321 or g.23376.CDS.5218 or g.23376.CDS.144 or g.23376.CDS.7832 or g.23376.CDS.1072 or g.23376.CDS.8302 or g.23376.CDS.6030 or g.23376.CDS.8372 or g.23376.CDS.1414 or g.23376.CDS.1083

109. C181 Fatty Acid Activation, EC 6.2.1.3
   ATP + CoA + octadecenoate (n-C18:1) → AMP + Octadecenoyl-CoA (n-C18:1CoA) + Diphosphate  (cytosol)
   Genes: g.23376.CDS.1331 or g.23376.CDS.1924 or g.23376.CDS.6359 or g.23376.CDS.6214 or g.23376.CDS.1820 or g.23376.CDS.683 or g.23376.CDS.6194 or g.23376.CDS.8699 or g.23376.CDS.7689 or g.23376.CDS.3282 or g.23376.CDS.6030 or g.23376.CDS.8372 or g.23376.CDS.1083 or g.23376.CDS.1414 or g.23376.CDS.6579 or g.23376.CDS.6321 or g.23376.CDS.7832 or g.23376.CDS.144 or g.23376.CDS.5218 or g.23376.CDS.1072 or g.23376.CDS.8302 or g.23376.CDS.6688 or g.23376.CDS.7360 or g.23376.CDS.8269 or g.23376.CDS.1256 or g.23376.CDS.1841 or g.23376.CDS.1173 or g.23376.CDS.8010 or g.23376.CDS.2629 or g.23376.CDS.7132 or g.23376.CDS.957 or g.23376.CDS.6040 or g.23376.CDS.5480 or g.23376.CDS.6275 or g.23376.CDS.6136 or g.23376.CDS.8790 or g.23376.CDS.801 or g.23376.CDS.4402 or g.23376.CDS.69 or g.23376.CDS.3516

110. fatty-acid--CoA ligase (ANTEISO15), EC 6.2.1.3
   ATP + CoA + Fatty acid (Anteiso-C15:0) ⇌ fa4coa,Anteiso-C15:0 CoA Anteisopentadecanoyl-CoA + AMP + Diphosphate  (cytosol)
   Genes: g.23376.CDS.1841 or g.23376.CDS.1173 or g.23376.CDS.1256 or g.23376.CDS.8269 or g.23376.CDS.957 or g.23376.CDS.2629 or g.23376.CDS.7132 or g.23376.CDS.8010 or g.23376.CDS.6688 or g.23376.CDS.7360 or g.23376.CDS.6136 or g.23376.CDS.8790 or g.23376.CDS.3516 or g.23376.CDS.4402 or g.23376.CDS.801 or g.23376.CDS.69 or g.23376.CDS.6040 or g.23376.CDS.5480 or g.23376.CDS.6275 or g.23376.CDS.6194 or g.23376.CDS.8699 or g.23376.CDS.683 or g.23376.CDS.3282 or g.23376.CDS.7689 or g.23376.CDS.6359 or g.23376.CDS.1924 or g.23376.CDS.6214 or g.23376.CDS.1331 or g.23376.CDS.1820 or g.23376.CDS.5218 or g.23376.CDS.144 or g.23376.CDS.7832 or g.23376.CDS.6579 or g.23376.CDS.6321 or g.23376.CDS.8302 or g.23376.CDS.1072 or g.23376.CDS.6030 or g.23376.CDS.1414 or g.23376.CDS.1083 or g.23376.CDS.8372

111. fatty-acid--CoA ligase (ANTEISO17), EC 6.2.1.3
   ATP + CoA + Fatty acid (Anteiso-C17:0) ⇌ fa12coa,Anteiso-C17:0 CoA Anteisoheptadecanoyl-CoA + AMP + Diphosphate  (cytosol)
   Genes: g.23376.CDS.6688 or g.23376.CDS.7360 or g.23376.CDS.1841 or g.23376.CDS.1173 or g.23376.CDS.1256 or g.23376.CDS.8269 or g.23376.CDS.957 or g.23376.CDS.2629 or g.23376.CDS.7132 or g.23376.CDS.8010 or g.23376.CDS.5480 or g.23376.CDS.6040 or g.23376.CDS.6275 or g.23376.CDS.6136 or g.23376.CDS.8790 or g.23376.CDS.3516 or g.23376.CDS.4402 or g.23376.CDS.801 or g.23376.CDS.69 or g.23376.CDS.6214 or g.23376.CDS.6359 or g.23376.CDS.1924 or g.23376.CDS.1331 or g.23376.CDS.1820 or g.23376.CDS.6194 or g.23376.CDS.8699 or g.23376.CDS.683 or g.23376.CDS.3282 or g.23376.CDS.7689 or g.23376.CDS.6030 or g.23376.CDS.1414 or g.23376.CDS.1083 or g.23376.CDS.8372 or g.23376.CDS.144 or g.23376.CDS.5218 or g.23376.CDS.7832 or g.23376.CDS.6579 or g.23376.CDS.6321 or g.23376.CDS.8302 or g.23376.CDS.1072

112. fatty-acid--CoA ligase (ISO14), EC 6.2.1.3
   ATP + CoA + Fatty acid (Iso-C14:0) ⇌ AMP + fa1coa,Iso-C14:0 CoA Isotetradecanoyl-CoA + Diphosphate  (cytosol)
   Genes: g.23376.CDS.6275 or g.23376.CDS.5480 or g.23376.CDS.6040 or g.23376.CDS.69 or g.23376.CDS.4402 or g.23376.CDS.801 or g.23376.CDS.3516 or g.23376.CDS.6136 or g.23376.CDS.8790 or g.23376.CDS.6688 or g.23376.CDS.7360 or g.23376.CDS.2629 or g.23376.CDS.7132 or g.23376.CDS.8010 or g.23376.CDS.957 or g.23376.CDS.1256 or g.23376.CDS.8269 or g.23376.CDS.1841 or g.23376.CDS.1173 or g.23376.CDS.8372 or g.23376.CDS.1414 or g.23376.CDS.1083 or g.23376.CDS.6030 or g.23376.CDS.1072 or g.23376.CDS.8302 or g.23376.CDS.6321 or g.23376.CDS.6579 or g.23376.CDS.5218 or g.23376.CDS.144 or g.23376.CDS.7832 or g.23376.CDS.1820 or g.23376.CDS.1331 or g.23376.CDS.1924 or g.23376.CDS.6359 or g.23376.CDS.6214 or g.23376.CDS.7689 or g.23376.CDS.3282 or g.23376.CDS.683 or g.23376.CDS.6194 or g.23376.CDS.8699

113. fatty-acid--CoA ligase (ISO15), EC 6.2.1.3
   ATP + CoA + Fatty acid (Iso-C15:0) ⇌ AMP + fa3coa,Iso-C15:0 CoA Isopentadecanoyl-CoA + Diphosphate  (cytosol)
   Genes: g.23376.CDS.6688 or g.23376.CDS.7360 or g.23376.CDS.8269 or g.23376.CDS.1256 or g.23376.CDS.1841 or g.23376.CDS.1173 or g.23376.CDS.8010 or g.23376.CDS.2629 or g.23376.CDS.7132 or g.23376.CDS.957 or g.23376.CDS.5480 or g.23376.CDS.6040 or g.23376.CDS.6275 or g.23376.CDS.6136 or g.23376.CDS.8790 or g.23376.CDS.4402 or g.23376.CDS.801 or g.23376.CDS.69 or g.23376.CDS.3516 or g.23376.CDS.1331 or g.23376.CDS.1924 or g.23376.CDS.6359 or g.23376.CDS.6214 or g.23376.CDS.1820 or g.23376.CDS.683 or g.23376.CDS.6194 or g.23376.CDS.8699 or g.23376.CDS.7689 or g.23376.CDS.3282 or g.23376.CDS.6030 or g.23376.CDS.8372 or g.23376.CDS.1083 or g.23376.CDS.1414 or g.23376.CDS.6579 or g.23376.CDS.6321 or g.23376.CDS.7832 or g.23376.CDS.144 or g.23376.CDS.5218 or g.23376.CDS.1072 or g.23376.CDS.8302

114. fatty-acid--CoA ligase (ISO16), EC 6.2.1.3
   ATP + CoA + Fatty acid (iso-C16:0) ⇌ AMP + fa6coa,Iso-C16:0 CoA Isohexadecanoyl-CoA + Diphosphate  (cytosol)
   Genes: g.23376.CDS.4402 or g.23376.CDS.801 or g.23376.CDS.69 or g.23376.CDS.3516 or g.23376.CDS.6136 or g.23376.CDS.8790 or g.23376.CDS.6275 or g.23376.CDS.5480 or g.23376.CDS.6040 or g.23376.CDS.8010 or g.23376.CDS.7132 or g.23376.CDS.2629 or g.23376.CDS.957 or g.23376.CDS.8269 or g.23376.CDS.1256 or g.23376.CDS.1173 or g.23376.CDS.1841 or g.23376.CDS.6688 or g.23376.CDS.7360 or g.23376.CDS.1072 or g.23376.CDS.8302 or g.23376.CDS.6579 or g.23376.CDS.6321 or g.23376.CDS.7832 or g.23376.CDS.144 or g.23376.CDS.5218 or g.23376.CDS.8372 or g.23376.CDS.1083 or g.23376.CDS.1414 or g.23376.CDS.6030 or g.23376.CDS.7689 or g.23376.CDS.3282 or g.23376.CDS.683 or g.23376.CDS.8699 or g.23376.CDS.6194 or g.23376.CDS.1820 or g.23376.CDS.1331 or g.23376.CDS.6359 or g.23376.CDS.6214 or g.23376.CDS.1924

115. fatty-acid--CoA ligase (ISO17), EC 6.2.1.3
   ATP + CoA + Fatty acid (Iso-C17:0) ⇌ AMP + fa11coa, Iso-C17:0 CoA Isoheptadecanoyl-CoA + Diphosphate  (cytosol)
   Genes: g.23376.CDS.6136 or g.23376.CDS.8790 or g.23376.CDS.69 or g.23376.CDS.4402 or g.23376.CDS.801 or g.23376.CDS.3516 or g.23376.CDS.6040 or g.23376.CDS.5480 or g.23376.CDS.6275 or g.23376.CDS.1256 or g.23376.CDS.8269 or g.23376.CDS.1841 or g.23376.CDS.1173 or g.23376.CDS.7132 or g.23376.CDS.2629 or g.23376.CDS.8010 or g.23376.CDS.957 or g.23376.CDS.6688 or g.23376.CDS.7360 or g.23376.CDS.6579 or g.23376.CDS.6321 or g.23376.CDS.144 or g.23376.CDS.5218 or g.23376.CDS.7832 or g.23376.CDS.1072 or g.23376.CDS.8302 or g.23376.CDS.6030 or g.23376.CDS.8372 or g.23376.CDS.1414 or g.23376.CDS.1083 or g.23376.CDS.683 or g.23376.CDS.6194 or g.23376.CDS.8699 or g.23376.CDS.7689 or g.23376.CDS.3282 or g.23376.CDS.1331 or g.23376.CDS.1924 or g.23376.CDS.6359 or g.23376.CDS.6214 or g.23376.CDS.1820

116. 3-hydroxyacyl-CoA dehydrogenase (acetoacetyl-CoA), EC 1.1.1.35
   Acetoacetyl-CoA + H+ + NADH ⇌ (S)-3-hydroxybutanoyl-CoA(4-) + NAD+  (cytosol)
   Genes: (g.23376.CDS.8690 and (g.23376.CDS.7175 or g.23376.CDS.8690 or g.23376.CDS.2018 or g.23376.CDS.8473 or g.23376.CDS.1486 or g.23376.CDS.8112 or g.23376.CDS.1505)) or (g.23376.CDS.8473 or g.23376.CDS.1486 or g.23376.CDS.1505 or g.23376.CDS.8112 or g.23376.CDS.2018 or g.23376.CDS.8690 or g.23376.CDS.7175)

117. 3-hydroxyacyl-CoA dehydrogenase (3-oxohexanoyl-CoA), EC 1.1.1.35
   3-Oxohexanoyl-CoA + H+ + NADH ⇌ (S)-3-Hydroxyhexanoyl-CoA + NAD+  (cytosol)
   Genes: (g.23376.CDS.8690 and (g.23376.CDS.1505 or g.23376.CDS.8112 or g.23376.CDS.1486 or g.23376.CDS.8473 or g.23376.CDS.7175 or g.23376.CDS.2018 or g.23376.CDS.8690)) or (g.23376.CDS.8112 or g.23376.CDS.1505 or g.23376.CDS.8473 or g.23376.CDS.1486 or g.23376.CDS.7175 or g.23376.CDS.8690 or g.23376.CDS.2018)

118. 3-hydroxyacyl-CoA dehydrogenase (3-oxooctanoyl-CoA), EC 1.1.1.35
   3-Oxooctanoyl-CoA + H+ + NADH ⇌ (S)-3-Hydroxyoctanoyl-CoA + NAD+  (cytosol)
   Genes: ((g.23376.CDS.7175 or g.23376.CDS.2018 or g.23376.CDS.8690 or g.23376.CDS.1486 or g.23376.CDS.8473 or g.23376.CDS.8112 or g.23376.CDS.1505) and g.23376.CDS.8690) or (g.23376.CDS.8690 or g.23376.CDS.2018 or g.23376.CDS.7175 or g.23376.CDS.1505 or g.23376.CDS.8112 or g.23376.CDS.1486 or g.23376.CDS.8473)

119. 3-hydroxyacyl-CoA dehydratase (3-hydroxyoctanoyl-CoA), EC 4.2.1.17
   (S)-3-Hydroxyoctanoyl-CoA ⇌ H2O + trans-Oct-2-enoyl-CoA  (cytosol)
   Genes: g.23376.CDS.4144 or g.23376.CDS.7175 or g.23376.CDS.8246 or g.23376.CDS.6580 or g.23376.CDS.7449 or g.23376.CDS.1503 or g.23376.CDS.3742 or g.23376.CDS.79 or g.23376.CDS.2440 or g.23376.CDS.8715 or g.23376.CDS.597 or g.23376.CDS.3704 or g.23376.CDS.5942 or g.23376.CDS.929 or g.23376.CDS.3687 or g.23376.CDS.1930 or g.23376.CDS.8473 or g.23376.CDS.7436 or g.23376.CDS.7670 or g.23376.CDS.8110 or g.23376.CDS.2309 or g.23376.CDS.1301 or g.23376.CDS.6420 or g.23376.CDS.4929 or g.23376.CDS.2983 or g.23376.CDS.807 or g.23376.CDS.7741

120. acyl-CoA dehydrogenase (octanoyl-CoA), reversed, EC 1.3.8.7, 1.3.8.8
   H+ + NADH + trans-Oct-2-enoyl-CoA → NAD+ + Octanoyl-CoA (n-C8:0CoA)  (cytosol)
   Genes: g.23376.CDS.6448 or g.23376.CDS.1431 or g.23376.CDS.1732

121. 3-hydroxyacyl-CoA dehydrogenase (3-oxodecanoyl-CoA), EC 1.1.1.35
   3-Oxodecanoyl-CoA + H+ + NADH ⇌ (S)-3-Hydroxydecanoyl-CoA + NAD+  (cytosol)
   Genes: ((g.23376.CDS.7175 or g.23376.CDS.2018 or g.23376.CDS.8690 or g.23376.CDS.1486 or g.23376.CDS.8473 or g.23376.CDS.8112 or g.23376.CDS.1505) and g.23376.CDS.8690) or (g.23376.CDS.8112 or g.23376.CDS.1505 or g.23376.CDS.1486 or g.23376.CDS.8473 or g.23376.CDS.7175 or g.23376.CDS.2018 or g.23376.CDS.8690)

122. 3-hydroxyacyl-CoA dehydratase (3-hydroxydecanoyl-CoA), EC 4.2.1.17
   (S)-3-Hydroxydecanoyl-CoA ⇌ trans-Dec-2-enoyl-CoA + H2O  (cytosol)
   Genes: g.23376.CDS.2983 or g.23376.CDS.7741 or g.23376.CDS.807 or g.23376.CDS.6420 or g.23376.CDS.4929 or g.23376.CDS.1301 or g.23376.CDS.2309 or g.23376.CDS.8110 or g.23376.CDS.7436 or g.23376.CDS.7670 or g.23376.CDS.3687 or g.23376.CDS.1930 or g.23376.CDS.8473 or g.23376.CDS.929 or g.23376.CDS.5942 or g.23376.CDS.597 or g.23376.CDS.3704 or g.23376.CDS.8715 or g.23376.CDS.79 or g.23376.CDS.2440 or g.23376.CDS.1503 or g.23376.CDS.3742 or g.23376.CDS.6580 or g.23376.CDS.8246 or g.23376.CDS.7449 or g.23376.CDS.4144 or g.23376.CDS.7175

123. acyl-CoA dehydrogenase (decanoyl-CoA), reversed, EC 1.3.8.7, 1.3.8.8
   trans-Dec-2-enoyl-CoA + H+ + NADH → Decanoyl-CoA (n-C10:0CoA) + NAD+  (cytosol)
   Genes: g.23376.CDS.6448 or g.23376.CDS.1431 or g.23376.CDS.1732

124. 3-hydroxyacyl-CoA dehydrogenase (3-oxododecanoyl-CoA), EC 1.1.1.35
   3-Oxododecanoyl-CoA + H+ + NADH ⇌ (S)-3-Hydroxydodecanoyl-CoA + NAD+  (cytosol)
   Genes: (g.23376.CDS.8690 and (g.23376.CDS.8112 or g.23376.CDS.1505 or g.23376.CDS.1486 or g.23376.CDS.8473 or g.23376.CDS.7175 or g.23376.CDS.8690 or g.23376.CDS.2018)) or (g.23376.CDS.2018 or g.23376.CDS.8690 or g.23376.CDS.7175 or g.23376.CDS.1505 or g.23376.CDS.8112 or g.23376.CDS.1486 or g.23376.CDS.8473)

125. 3-hydroxyacyl-CoA dehydratase (3-hydroxydodecanoyl-CoA), EC 4.2.1.17
   (S)-3-Hydroxydodecanoyl-CoA ⇌ trans-Dodec-2-enoyl-CoA + H2O  (cytosol)
   Genes: g.23376.CDS.7670 or g.23376.CDS.7436 or g.23376.CDS.2309 or g.23376.CDS.8110 or g.23376.CDS.1301 or g.23376.CDS.6420 or g.23376.CDS.4929 or g.23376.CDS.2983 or g.23376.CDS.807 or g.23376.CDS.7741 or g.23376.CDS.4144 or g.23376.CDS.7175 or g.23376.CDS.6580 or g.23376.CDS.8246 or g.23376.CDS.7449 or g.23376.CDS.1503 or g.23376.CDS.3742 or g.23376.CDS.79 or g.23376.CDS.2440 or g.23376.CDS.8715 or g.23376.CDS.597 or g.23376.CDS.3704 or g.23376.CDS.929 or g.23376.CDS.5942 or g.23376.CDS.3687 or g.23376.CDS.1930 or g.23376.CDS.8473

126. acyl-CoA dehydrogenase (dodecanoyl-CoA), reversed, EC 1.3.8.7, 1.3.8.8
   trans-Dodec-2-enoyl-CoA + H+ + NADH → Dodecanoyl-CoA (n-C12:0CoA) + NAD+  (cytosol)
   Genes: g.23376.CDS.1732 or g.23376.CDS.1431 or g.23376.CDS.6448

127. 3-hydroxyacyl-CoA dehydrogenase (3-oxotetradecanoyl-CoA), EC 1.1.1.35
   3-Oxotetradecanoyl-CoA + H+ + NADH ⇌ (S)-3-Hydroxytetradecanoyl-CoA + NAD+  (cytosol)
   Genes: (g.23376.CDS.8690 and (g.23376.CDS.8690 or g.23376.CDS.2018 or g.23376.CDS.7175 or g.23376.CDS.8112 or g.23376.CDS.1505 or g.23376.CDS.1486 or g.23376.CDS.8473)) or (g.23376.CDS.2018 or g.23376.CDS.8690 or g.23376.CDS.7175 or g.23376.CDS.8473 or g.23376.CDS.1486 or g.23376.CDS.8112 or g.23376.CDS.1505)

128. 3-hydroxyacyl-CoA dehydratase (3-hydroxytetradecanoyl-CoA), EC 4.2.1.17
   (S)-3-Hydroxytetradecanoyl-CoA ⇌ H2O + trans-Tetradec-2-enoyl-CoA  (cytosol)
   Genes: g.23376.CDS.1301 or g.23376.CDS.2309 or g.23376.CDS.8110 or g.23376.CDS.7436 or g.23376.CDS.7670 or g.23376.CDS.2983 or g.23376.CDS.807 or g.23376.CDS.7741 or g.23376.CDS.6420 or g.23376.CDS.4929 or g.23376.CDS.79 or g.23376.CDS.2440 or g.23376.CDS.1503 or g.23376.CDS.3742 or g.23376.CDS.6580 or g.23376.CDS.8246 or g.23376.CDS.7449 or g.23376.CDS.4144 or g.23376.CDS.7175 or g.23376.CDS.3687 or g.23376.CDS.8473 or g.23376.CDS.1930 or g.23376.CDS.929 or g.23376.CDS.5942 or g.23376.CDS.597 or g.23376.CDS.3704 or g.23376.CDS.8715

129. acyl-CoA dehydrogenase (tetradecanoyl-CoA), reversed, EC 1.3.8.7, 1.3.8.8
   H+ + NADH + trans-Tetradec-2-enoyl-CoA → NAD+ + Tetradecanoyl-CoA (n-C14:0CoA)  (cytosol)
   Genes: g.23376.CDS.6448 or g.23376.CDS.1431 or g.23376.CDS.1732

130. 3-hydroxyacyl-CoA dehydrogenase (3-oxohexadecanoyl-CoA), EC 1.1.1.35
   3-oxopalmitoyl-CoA(4-) + H+ + NADH ⇌ (S)-3-Hydroxyhexadecanoyl-CoA + NAD+  (cytosol)
   Genes: ((g.23376.CDS.8473 or g.23376.CDS.1486 or g.23376.CDS.8112 or g.23376.CDS.1505 or g.23376.CDS.2018 or g.23376.CDS.8690 or g.23376.CDS.7175) and g.23376.CDS.8690) or (g.23376.CDS.2018 or g.23376.CDS.8690 or g.23376.CDS.7175 or g.23376.CDS.1505 or g.23376.CDS.8112 or g.23376.CDS.8473 or g.23376.CDS.1486)

131. 3-hydroxyacyl-CoA dehydratase (3-hydroxyhexadecanoyl-CoA), EC 4.2.1.17
   (S)-3-Hydroxyhexadecanoyl-CoA ⇌ H2O + trans-Hexadec-2-enoyl-CoA  (cytosol)
   Genes: g.23376.CDS.8715 or g.23376.CDS.3704 or g.23376.CDS.597 or g.23376.CDS.5942 or g.23376.CDS.929 or g.23376.CDS.1930 or g.23376.CDS.8473 or g.23376.CDS.3687 or g.23376.CDS.7175 or g.23376.CDS.4144 or g.23376.CDS.7449 or g.23376.CDS.6580 or g.23376.CDS.8246 or g.23376.CDS.3742 or g.23376.CDS.1503 or g.23376.CDS.2440 or g.23376.CDS.79 or g.23376.CDS.4929 or g.23376.CDS.6420 or g.23376.CDS.807 or g.23376.CDS.7741 or g.23376.CDS.2983 or g.23376.CDS.7670 or g.23376.CDS.7436 or g.23376.CDS.8110 or g.23376.CDS.2309 or g.23376.CDS.1301

132. acyl-CoA dehydrogenase (hexadecanoyl-CoA), irreversible, EC 1.3.8.7, 1.3.8.8
   H+ + trans-Hexadec-2-enoyl-CoA + NADH → NAD+ + Palmitoyl-CoA (n-C16:0CoA)  (cytosol)
   Genes: g.23376.CDS.1431 or g.23376.CDS.1732 or g.23376.CDS.6448

133. 3-hydroxyadipyl-CoA dehydrogenase (NADH), EC 1.1.1.35
   (3S)-3-Hydroxyadipyl-CoA + NAD+ → H+ + NADH + 3-Oxoadipyl-CoA  (cytosol)
   Genes: (g.23376.CDS.8690 and (g.23376.CDS.8690 or g.23376.CDS.2018 or g.23376.CDS.7175 or g.23376.CDS.1486 or g.23376.CDS.8473 or g.23376.CDS.1505 or g.23376.CDS.8112)) or (g.23376.CDS.2018 or g.23376.CDS.8690 or g.23376.CDS.7175 or g.23376.CDS.1486 or g.23376.CDS.8473 or g.23376.CDS.1505 or g.23376.CDS.8112)

134. beta-ketoacyl-ACP synthase, EC 2.3.1.41
   Acetyl-ACP + H+ + Malonyl-[acyl-carrier protein] → acyl carrier protein + Acetoacetyl-ACP + CO2  (cytosol)
   Genes: (g.23376.CDS.4255 and (g.23376.CDS.5125 or g.23376.CDS.7841 or g.23376.CDS.6191)) or g.23376.CDS.763 or g.23376.CDS.6817

135. 3-oxoacyl-[acyl-carrier-protein] reductase (n-C4:0), EC 1.1.1.100
   Acetoacetyl-ACP + H+ + NADPH ⇌ (3R)-3-Hydroxyacyl-[acyl-carrier protein] + NADP+  (cytosol)
   Genes: g.23376.CDS.2515 or g.23376.CDS.6077 or g.23376.CDS.6146 or g.23376.CDS.3866 or g.23376.CDS.4839 or g.23376.CDS.1185 or g.23376.CDS.2117 or g.23376.CDS.1307 or g.23376.CDS.3257 or g.23376.CDS.7554 or g.23376.CDS.6128 or g.23376.CDS.2057 or g.23376.CDS.7330 or g.23376.CDS.7732 or g.23376.CDS.5335 or g.23376.CDS.894 or g.23376.CDS.2368 or g.23376.CDS.1271 or g.23376.CDS.490 or g.23376.CDS.906 or g.23376.CDS.6120 or g.23376.CDS.8350 or g.23376.CDS.1270 or g.23376.CDS.4759 or g.23376.CDS.7997 or g.23376.CDS.6957 or g.23376.CDS.8170 or g.23376.CDS.8535 or g.23376.CDS.8013 or g.23376.CDS.6409 or g.23376.CDS.5743 or g.23376.CDS.4463

136. 3-hydroxyacyl-[acyl-carrier-protein] dehydratase (n-C4:0), EC 4.2.1.59
   (3R)-3-Hydroxyacyl-[acyl-carrier protein] → But-2-enoyl-[acyl-carrier protein] + H2O  (cytosol)

137. enoyl-[acyl-carrier-protein] reductase (NADH) (n-C4:0), EC 1.3.1.9
   But-2-enoyl-[acyl-carrier protein] + H+ + NADH → Butyryl-ACP (n-C4:0ACP) + NAD+  (cytosol)
   Genes: g.23376.CDS.7120 or g.23376.CDS.318 or g.23376.CDS.8351 or g.23376.CDS.5234

138. 3-oxoacyl-[acyl-carrier-protein] synthase (n-C6:0), EC 2.3.1.41
   Butyryl-ACP (n-C4:0ACP) + H+ + Malonyl-[acyl-carrier protein] → 3-Oxohexanoyl-[acyl-carrier protein] + acyl carrier protein + CO2  (cytosol)
   Genes: ((g.23376.CDS.6191 or g.23376.CDS.7841 or g.23376.CDS.5125) and g.23376.CDS.4255) or g.23376.CDS.763 or g.23376.CDS.6817

139. 3-oxoacyl-[acyl-carrier-protein] reductase (n-C6:0), EC 1.1.1.100
   3-Oxohexanoyl-[acyl-carrier protein] + H+ + NADPH ⇌ (R)-3-Hydroxyhexanoyl-[acyl-carrier protein] + NADP+  (cytosol)
   Genes: g.23376.CDS.4463 or g.23376.CDS.5743 or g.23376.CDS.6409 or g.23376.CDS.8013 or g.23376.CDS.6957 or g.23376.CDS.8535 or g.23376.CDS.8170 or g.23376.CDS.8350 or g.23376.CDS.7997 or g.23376.CDS.4759 or g.23376.CDS.1270 or g.23376.CDS.2368 or g.23376.CDS.894 or g.23376.CDS.5335 or g.23376.CDS.6120 or g.23376.CDS.490 or g.23376.CDS.1271 or g.23376.CDS.906 or g.23376.CDS.2057 or g.23376.CDS.7732 or g.23376.CDS.7330 or g.23376.CDS.6128 or g.23376.CDS.7554 or g.23376.CDS.3257 or g.23376.CDS.3866 or g.23376.CDS.1185 or g.23376.CDS.4839 or g.23376.CDS.1307 or g.23376.CDS.2117 or g.23376.CDS.6077 or g.23376.CDS.2515 or g.23376.CDS.6146

140. 3-hydroxyacyl-[acyl-carrier-protein] dehydratase (n-C6:0), EC 4.2.1.59
   (R)-3-Hydroxyhexanoyl-[acyl-carrier protein] → H2O + trans-Hex-2-enoyl-[acyl-carrier protein]  (cytosol)

141. enoyl-[acyl-carrier-protein] reductase (NADH) (n-C6:0), EC 1.3.1.9
   H+ + NADH + trans-Hex-2-enoyl-[acyl-carrier protein] → Hexanoyl-ACP (n-C6:0ACP) + NAD+  (cytosol)
   Genes: g.23376.CDS.318 or g.23376.CDS.7120 or g.23376.CDS.8351 or g.23376.CDS.5234

142. 3-oxoacyl-[acyl-carrier-protein] synthase (n-C8:0), EC 2.3.1.41
   H+ + Hexanoyl-ACP (n-C6:0ACP) + Malonyl-[acyl-carrier protein] → 3-Oxooctanoyl-[acyl-carrier protein] + acyl carrier protein + CO2  (cytosol)
   Genes: ((g.23376.CDS.5125 or g.23376.CDS.7841 or g.23376.CDS.6191) and g.23376.CDS.4255) or g.23376.CDS.763 or g.23376.CDS.6817

143. 3-oxoacyl-[acyl-carrier-protein] reductase (n-C8:0), EC 1.1.1.100
   3-Oxooctanoyl-[acyl-carrier protein] + H+ + NADPH ⇌ (R)-3-Hydroxyoctanoyl-[acyl-carrier protein] + NADP+  (cytosol)
   Genes: g.23376.CDS.1307 or g.23376.CDS.2117 or g.23376.CDS.3866 or g.23376.CDS.1185 or g.23376.CDS.4839 or g.23376.CDS.6146 or g.23376.CDS.6077 or g.23376.CDS.2515 or g.23376.CDS.7732 or g.23376.CDS.7330 or g.23376.CDS.2057 or g.23376.CDS.6128 or g.23376.CDS.3257 or g.23376.CDS.7554 or g.23376.CDS.4759 or g.23376.CDS.7997 or g.23376.CDS.1270 or g.23376.CDS.8350 or g.23376.CDS.6120 or g.23376.CDS.906 or g.23376.CDS.1271 or g.23376.CDS.490 or g.23376.CDS.894 or g.23376.CDS.2368 or g.23376.CDS.5335 or g.23376.CDS.5743 or g.23376.CDS.4463 or g.23376.CDS.8013 or g.23376.CDS.6409 or g.23376.CDS.8170 or g.23376.CDS.8535 or g.23376.CDS.6957

144. 3-hydroxyacyl-[acyl-carrier-protein] dehydratase (n-C8:0), EC 4.2.1.59
   (R)-3-Hydroxyoctanoyl-[acyl-carrier protein] → H2O + trans-Oct-2-enoyl-[acyl-carrier protein]  (cytosol)

145. enoyl-[acyl-carrier-protein] reductase (NADH) (n-C8:0), EC 1.3.1.9
   H+ + NADH + trans-Oct-2-enoyl-[acyl-carrier protein] → NAD+ + Octanoyl-ACP (n-C8:0ACP)  (cytosol)
   Genes: g.23376.CDS.318 or g.23376.CDS.7120 or g.23376.CDS.8351 or g.23376.CDS.5234

146. 3-oxoacyl-[acyl-carrier-protein] synthase (n-C10:0), EC 2.3.1.41
   H+ + Malonyl-[acyl-carrier protein] + Octanoyl-ACP (n-C8:0ACP) → 3-Oxodecanoyl-[acyl-carrier protein] + acyl carrier protein + CO2  (cytosol)
   Genes: ((g.23376.CDS.5125 or g.23376.CDS.7841 or g.23376.CDS.6191) and g.23376.CDS.4255) or g.23376.CDS.763 or g.23376.CDS.6817

147. 3-oxoacyl-[acyl-carrier-protein] reductase (n-C10:0), EC 1.1.1.100
   3-Oxodecanoyl-[acyl-carrier protein] + H+ + NADPH ⇌ (R)-3-Hydroxydecanoyl-[acyl-carrier protein] + NADP+  (cytosol)
   Genes: g.23376.CDS.8170 or g.23376.CDS.8535 or g.23376.CDS.6957 or g.23376.CDS.6409 or g.23376.CDS.8013 or g.23376.CDS.4463 or g.23376.CDS.5743 or g.23376.CDS.5335 or g.23376.CDS.2368 or g.23376.CDS.894 or g.23376.CDS.490 or g.23376.CDS.1271 or g.23376.CDS.906 or g.23376.CDS.6120 or g.23376.CDS.8350 or g.23376.CDS.1270 or g.23376.CDS.7997 or g.23376.CDS.4759 or g.23376.CDS.7554 or g.23376.CDS.3257 or g.23376.CDS.6128 or g.23376.CDS.2057 or g.23376.CDS.7330 or g.23376.CDS.7732 or g.23376.CDS.2515 or g.23376.CDS.6077 or g.23376.CDS.6146 or g.23376.CDS.4839 or g.23376.CDS.3866 or g.23376.CDS.1185 or g.23376.CDS.2117 or g.23376.CDS.1307

148. 3-hydroxyacyl-[acyl-carrier-protein] dehydratase (n-C10:0), EC 4.2.1.59
   (R)-3-Hydroxydecanoyl-[acyl-carrier protein] → H2O + trans-Dec-2-enoyl-[acyl-carrier protein]  (cytosol)

149. enoyl-[acyl-carrier-protein] reductase (NADH) (n-C10:0), EC 1.3.1.9
   H+ + NADH + trans-Dec-2-enoyl-[acyl-carrier protein] → Decanoyl-ACP (n-C10:0ACP) + NAD+  (cytosol)
   Genes: g.23376.CDS.5234 or g.23376.CDS.8351 or g.23376.CDS.7120 or g.23376.CDS.318

150. 3-oxoacyl-[acyl-carrier-protein] synthase (n-C12:0), EC 2.3.1.41
   Decanoyl-ACP (n-C10:0ACP) + H+ + Malonyl-[acyl-carrier protein] → 3-Oxododecanoyl-[acyl-carrier protein] + acyl carrier protein + CO2  (cytosol)
   Genes: (g.23376.CDS.4255 and (g.23376.CDS.6191 or g.23376.CDS.7841 or g.23376.CDS.5125)) or g.23376.CDS.763 or g.23376.CDS.6817

151. 3-oxoacyl-[acyl-carrier-protein] reductase (n-C12:0), EC 1.1.1.100
   3-Oxododecanoyl-[acyl-carrier protein] + H+ + NADPH ⇌ (R)-3-Hydroxydodecanoyl-[acyl-carrier protein] + NADP+  (cytosol)
   Genes: g.23376.CDS.2057 or g.23376.CDS.7732 or g.23376.CDS.7330 or g.23376.CDS.6128 or g.23376.CDS.7554 or g.23376.CDS.3257 or g.23376.CDS.3866 or g.23376.CDS.1185 or g.23376.CDS.4839 or g.23376.CDS.1307 or g.23376.CDS.2117 or g.23376.CDS.6077 or g.23376.CDS.2515 or g.23376.CDS.6146 or g.23376.CDS.4463 or g.23376.CDS.5743 or g.23376.CDS.6409 or g.23376.CDS.8013 or g.23376.CDS.6957 or g.23376.CDS.8170 or g.23376.CDS.8535 or g.23376.CDS.8350 or g.23376.CDS.7997 or g.23376.CDS.4759 or g.23376.CDS.1270 or g.23376.CDS.2368 or g.23376.CDS.894 or g.23376.CDS.5335 or g.23376.CDS.6120 or g.23376.CDS.490 or g.23376.CDS.906 or g.23376.CDS.1271

152. 3-hydroxyacyl-[acyl-carrier-protein] dehydratase (n-C12:0), EC 4.2.1.59
   (R)-3-Hydroxydodecanoyl-[acyl-carrier protein] → H2O + trans-Dodec-2-enoyl-[acyl-carrier protein]  (cytosol)

153. enoyl-[acyl-carrier-protein] reductase (NADH) (n-C12:0), EC 1.3.1.9
   H+ + NADH + trans-Dodec-2-enoyl-[acyl-carrier protein] → Dodecanoyl-ACP (n-C12:0ACP) + NAD+  (cytosol)
   Genes: g.23376.CDS.5234 or g.23376.CDS.8351 or g.23376.CDS.7120 or g.23376.CDS.318

154. 3-oxoacyl-[acyl-carrier-protein] synthase (n-C14:0), EC 2.3.1.41
   Dodecanoyl-ACP (n-C12:0ACP) + H+ + Malonyl-[acyl-carrier protein] → 3-Oxotetradecanoyl-[acyl-carrier protein] + acyl carrier protein + CO2  (cytosol)
   Genes: (g.23376.CDS.4255 and (g.23376.CDS.7841 or g.23376.CDS.5125 or g.23376.CDS.6191)) or g.23376.CDS.763 or g.23376.CDS.6817

155. 3-oxoacyl-[acyl-carrier-protein] reductase (n-C14:0), EC 1.1.1.100
   3-Oxotetradecanoyl-[acyl-carrier protein] + H+ + NADPH ⇌ (R)-3-Hydroxytetradecanoyl-[acyl-carrier protein] + NADP+  (cytosol)
   Genes: g.23376.CDS.490 or g.23376.CDS.1271 or g.23376.CDS.906 or g.23376.CDS.6120 or g.23376.CDS.5335 or g.23376.CDS.894 or g.23376.CDS.2368 or g.23376.CDS.1270 or g.23376.CDS.4759 or g.23376.CDS.7997 or g.23376.CDS.8350 or g.23376.CDS.6957 or g.23376.CDS.8535 or g.23376.CDS.8170 or g.23376.CDS.8013 or g.23376.CDS.6409 or g.23376.CDS.4463 or g.23376.CDS.5743 or g.23376.CDS.6146 or g.23376.CDS.2515 or g.23376.CDS.6077 or g.23376.CDS.2117 or g.23376.CDS.1307 or g.23376.CDS.3866 or g.23376.CDS.1185 or g.23376.CDS.4839 or g.23376.CDS.3257 or g.23376.CDS.7554 or g.23376.CDS.6128 or g.23376.CDS.7330 or g.23376.CDS.7732 or g.23376.CDS.2057

156. enoyl-[acyl-carrier-protein] reductase (NADPH) (n-C12:0), EC 1.3.1.10
   H+ + NADPH + trans-Dodec-2-enoyl-[acyl-carrier protein] → Dodecanoyl-ACP (n-C12:0ACP) + NADP+  (cytosol)
   Genes: g.23376.CDS.1570 or g.23376.CDS.2815 or g.23376.CDS.6549

157. enoyl-[acyl-carrier-protein] reductase (NADPH) (n-C10:0), EC 1.3.1.10
   H+ + NADPH + trans-Dec-2-enoyl-[acyl-carrier protein] → Decanoyl-ACP (n-C10:0ACP) + NADP+  (cytosol)
   Genes: g.23376.CDS.6549 or g.23376.CDS.1570 or g.23376.CDS.2815

158. enoyl-[acyl-carrier-protein] reductase (NADPH) (n-C8:0), EC 1.3.1.10
   H+ + NADPH + trans-Oct-2-enoyl-[acyl-carrier protein] → NADP+ + Octanoyl-ACP (n-C8:0ACP)  (cytosol)
   Genes: g.23376.CDS.6549 or g.23376.CDS.2815 or g.23376.CDS.1570

159. enoyl-[acyl-carrier-protein] reductase (NADPH) (n-C6:0), EC 1.3.1.10
   H+ + NADPH + trans-Hex-2-enoyl-[acyl-carrier protein] → Hexanoyl-ACP (n-C6:0ACP) + NADP+  (cytosol)
   Genes: g.23376.CDS.1570 or g.23376.CDS.2815 or g.23376.CDS.6549

160. enoyl-[acyl-carrier-protein] reductase (NADPH) (n-C4:0), EC 1.3.1.10
   But-2-enoyl-[acyl-carrier protein] + H+ + NADPH → Butyryl-ACP (n-C4:0ACP) + NADP+  (cytosol)
   Genes: g.23376.CDS.6549 or g.23376.CDS.2815 or g.23376.CDS.1570

161. Palmitoyl Coenzyme A Hydrolase
   arachidyl coenzyme A + H2O ⇌ arachidate + CoA + H+  (cytosol)
   Genes: g.23376.CDS.8085

Subsystem: Fatty acid synthesis